Aminoacyl-tRNA biosynthesis - Hymenobacter sp. DG25A
KEGG pathway hye00970
Organism: Hymenobacter sp. DG25A (Prokaryotes > Bacteria > Bacteroidota > Hymenobacter)
Genes are placed on KEGG's reference pathway by orthology. The organism may not use every step.
Class: Genetic Information Processing > Translation

[Reactions]
* L-Tyrosine => L-Tyrosyl-tRNA(Tyr). ATP + L-Tyrosine + tRNA(Tyr) <=> AMP + Diphosphate + L-Tyrosyl-tRNA(Tyr) (R02918, EC 6.1.1.1). Catalysed by tyrosyl-tRNA synthetase: AM218_06380.
* L-Alanine => L-Alanyl-tRNA. ATP + L-Alanine + tRNA(Ala) <=> AMP + Diphosphate + L-Alanyl-tRNA (R03038, EC 6.1.1.7). Catalysed by alanyl-tRNA synthetase: AM218_05955.
* L-Arginine => L-Arginyl-tRNA(Arg). ATP + L-Arginine + tRNA(Arg) <=> AMP + Diphosphate + L-Arginyl-tRNA(Arg) (R03646, EC 6.1.1.19). Catalysed by arginyl-tRNA synthetase: AM218_03290.
* L-Asparagine => L-Asparaginyl-tRNA(Asn). ATP + L-Asparagine + tRNA(Asn) <=> AMP + Diphosphate + L-Asparaginyl-tRNA(Asn) (R03648, EC 6.1.1.22). Catalysed by asparaginyl-tRNA synthetase: AM218_13400.
* L-Asparaginyl-tRNA(Asn) => L-Aspartyl-tRNA(Asn). L-Asparaginyl-tRNA(Asn) + L-Glutamate + Orthophosphate + ADP <=> L-Aspartyl-tRNA(Asn) + L-Glutamine + ATP + H2O (R04212, EC 6.3.5.6). Catalysed by aspartyl-tRNA(Asn)/glutamyl-tRNA(Gln) amidotransferase subunit A: gatA (AM218_00245); aspartyl-tRNA(Asn)/glutamyl-tRNA(Gln) amidotransferase subunit B: gatB (AM218_05975); aspartyl-tRNA(Asn)/glutamyl-tRNA(Gln) amidotransferase subunit C: AM218_02395.
* L-Cysteine => L-Cysteinyl-tRNA(Cys). ATP + L-Cysteine + tRNA(Cys) <=> AMP + Diphosphate + L-Cysteinyl-tRNA(Cys) (R03650, EC 6.1.1.16). Catalysed by cysteinyl-tRNA synthetase: AM218_00355.
* Glutaminyl-tRNA => L-Glutamyl-tRNA(Gln). Glutaminyl-tRNA + L-Glutamate + Orthophosphate + ADP <=> L-Glutamyl-tRNA(Gln) + L-Glutamine + ATP + H2O (R03905, EC 6.3.5.7). Catalysed by aspartyl-tRNA(Asn)/glutamyl-tRNA(Gln) amidotransferase subunit A: gatA; aspartyl-tRNA(Asn)/glutamyl-tRNA(Gln) amidotransferase subunit B: gatB; aspartyl-tRNA(Asn)/glutamyl-tRNA(Gln) amidotransferase subunit C: AM218_02395.
* Glycine => Glycyl-tRNA(Gly). ATP + Glycine + tRNA(Gly) <=> AMP + Diphosphate + Glycyl-tRNA(Gly) (R03654, EC 6.1.1.14). Catalysed by glycyl-tRNA synthetase: AM218_14165.
* L-Histidine => L-Histidyl-tRNA(His). ATP + L-Histidine + tRNA(His) <=> AMP + Diphosphate + L-Histidyl-tRNA(His) (R03655, EC 6.1.1.21). Catalysed by histidyl-tRNA synthetase: AM218_07710.
* L-Isoleucine => L-Isoleucyl-tRNA(Ile). ATP + L-Isoleucine + tRNA(Ile) <=> AMP + Diphosphate + L-Isoleucyl-tRNA(Ile) (R03656, EC 6.1.1.5). Catalysed by isoleucyl-tRNA synthetase: AM218_14150.
* L-Leucine => L-Leucyl-tRNA. ATP + L-Leucine + tRNA(Leu) <=> AMP + Diphosphate + L-Leucyl-tRNA (R03657, EC 6.1.1.4). Catalysed by leucyl-tRNA synthetase: AM218_05860.
* L-Lysine => L-Lysyl-tRNA. ATP + L-Lysine + tRNA(Lys) <=> AMP + Diphosphate + L-Lysyl-tRNA (R03658, EC 6.1.1.6). Catalysed by lysyl-tRNA synthetase, class II: AM218_10195.
* L-Methionine => L-Methionyl-tRNA. ATP + L-Methionine + tRNA(Met) <=> AMP + Diphosphate + L-Methionyl-tRNA (R03659, EC 6.1.1.10). Catalysed by methionyl-tRNA synthetase: AM218_10785.
* L-Methionyl-tRNA + 10-Formyltetrahydrofolate <=> Tetrahydrofolate + N-Formylmethionyl-tRNA (R03940, EC 2.1.2.9). Catalysed by methionyl-tRNA formyltransferase: AM218_04425.
* L-Phenylalanine => L-Phenylalanyl-tRNA(Phe). ATP + L-Phenylalanine + tRNA(Phe) <=> AMP + Diphosphate + L-Phenylalanyl-tRNA(Phe) (R03660, EC 6.1.1.20). Catalysed by phenylalanyl-tRNA synthetase alpha chain: AM218_15545; phenylalanyl-tRNA synthetase beta chain: AM218_11195.
* L-Proline => L-Prolyl-tRNA(Pro). ATP + L-Proline + tRNA(Pro) <=> AMP + Diphosphate + L-Prolyl-tRNA(Pro) (R03661, EC 6.1.1.15). Catalysed by prolyl-tRNA synthetase: AM218_13565.
* L-Serine => L-Seryl-tRNA(Ser). ATP + L-Serine + tRNA(Ser) <=> AMP + Diphosphate + L-Seryl-tRNA(Ser) (R03662, EC 6.1.1.11). Catalysed by seryl-tRNA synthetase: AM218_01985.
* L-Threonine => L-Threonyl-tRNA(Thr). ATP + L-Threonine + tRNA(Thr) <=> AMP + Diphosphate + L-Threonyl-tRNA(Thr) (R03663, EC 6.1.1.3). Catalysed by threonyl-tRNA synthetase: AM218_06470.
* L-Tryptophan => L-Tryptophanyl-tRNA(Trp). ATP + L-Tryptophan + tRNA(Trp) <=> AMP + Diphosphate + L-Tryptophanyl-tRNA(Trp) (R03664, EC 6.1.1.2). Catalysed by tryptophanyl-tRNA synthetase: AM218_03395.
* L-Valine => L-Valyl-tRNA(Val). ATP + L-Valine + tRNA(Val) <=> AMP + Diphosphate + L-Valyl-tRNA(Val) (R03665, EC 6.1.1.9). Catalysed by valyl-tRNA synthetase: AM218_07195.
* L-Aspartate => L-Aspartyl-tRNA(Asp). tRNA(Asp) + L-Aspartate + ATP <=> L-Aspartyl-tRNA(Asp) + Diphosphate + AMP (R05577, EC 6.1.1.12). Catalysed by aspartyl-tRNA synthetase: AM218_11735.
* L-Glutamate => L-Glutamyl-tRNA(Glu). tRNA(Glu) + L-Glutamate + ATP <=> L-Glutamyl-tRNA(Glu) + Diphosphate + AMP (R05578, EC 6.1.1.17). Catalysed by glutamyl-tRNA synthetase: AM218_14000.
* L-Serine => L-Seryl-tRNA(Sec). ATP + L-Serine + tRNA(Sec) <=> AMP + Diphosphate + L-Seryl-tRNA(Sec) (R08218, EC 6.1.1.11). Catalysed by seryl-tRNA synthetase: AM218_01985.

[Other genes on the map]
* AM218_03205: tRNA-Ala [K14218]
* AM218_10530: tRNA-Ala [K14218]
* AM218_12005: tRNA-Ala [K14218]
* AM218_01790: tRNA-Arg [K14219]
* AM218_07655: tRNA-Arg [K14219]
* AM218_08930: tRNA-Arg [K14219]
* AM218_16125: tRNA-Arg [K14219]
* AM218_15530: tRNA-Asn [K14220]
* AM218_05590: tRNA-Asp [K14221]
* AM218_02805: tRNA-Cys [K14222]
* AM218_10765: tRNA-Gln [K14223]
* AM218_05050: tRNA-Glu [K14224]
* AM218_05055: tRNA-Glu [K14224]
* AM218_00160: tRNA-Gly [K14225]
* AM218_00640: tRNA-Gly [K14225]
* AM218_00785: tRNA-Gly [K14225]
* AM218_12080: tRNA-His [K14226]
* AM218_03200: tRNA-Ile [K14227]
* AM218_12010: tRNA-Ile [K14227]
* AM218_00165: tRNA-Leu [K14228]
* AM218_03170: tRNA-Leu [K14228]
* AM218_04745: tRNA-Leu [K14228]
* AM218_09470: tRNA-Leu [K14228]
* AM218_09835: tRNA-Leu [K14228]
* AM218_04520: tRNA-Lys [K14229]
* AM218_06445: tRNA-Met [K14230]
* AM218_08800: tRNA-Met [K14230]
* AM218_14980: tRNA-Met [K14230]
* AM218_13900: tRNA-Phe [K14231]
* AM218_07660: tRNA-Pro [K14232]
* AM218_13835: tRNA-Pro [K14232]
* AM218_13840: tRNA-Pro [K14232]
* AM218_07665: tRNA-Ser [K14233]
* AM218_08435: tRNA-Ser [K14233]
* AM218_10085: tRNA-Ser [K14233]
* AM218_10090: tRNA-Ser [K14233]
* AM218_00790: tRNA-Thr [K14234]
* AM218_06170: tRNA-Thr [K14234]
* AM218_12665: tRNA-Thr [K14234]
* AM218_00800: tRNA-Trp [K14235]
* AM218_00780: tRNA-Tyr [K14236]
* AM218_13760: tRNA-Val [K14237]
* AM218_15950: tRNA-Val [K14237]
